Arginine and proline metabolism in Bifidobacterium longum
Subsystem of Bifidobacterium longum longum JDM301 (cgj-tang/MAMBO_MCMC_run), a genome-scale metabolic model of Bifidobacterium longum. It holds 19 reactions and 19 genes.
The model file names no subsystems; reactions are grouped by the subsystem or pathway that their identifiers have in BiGG, VMH, KEGG or MetaCyc, so a group may be only a fragment of its pathway.

1. Aminobutyraldehyde dehydrogenase (ABUTD), EC 1.2.1.19
   4-Aminobutanal + Water + Nicotinamide adenine dinucleotide => 4-Aminobutanoate + 2 proton + Nicotinamide adenine dinucleotide - reduced  (cytosol)
   Genes: 759350.9.peg.588

2. acetylornithine transaminase (ACOTA), EC 2.6.1.11
   N(2)-acetyl-L-ornithine + 2-Oxoglutarate <=> 2-acetamido-5-oxopentanoate + L-glutamate(1-)  (cytosol)
   Genes: 759350.9.peg.664

3. N-acetyl-g-glutamyl-phosphate reductase (AGPR), EC 1.2.1.38
   2-acetamido-5-oxopentanoate + Nicotinamide adenine dinucleotide phosphate + hydrogenphosphate <=> N-acetyl-L-gamma-glutamyl phosphate(3-) + proton + Nicotinamide adenine dinucleotide phosphate - reduced  (cytosol)
   Genes: 759350.9.peg.661

4. N-acetylglutamate synthase (ACGS), EC 2.3.1.1
   Acetyl-CoA + L-glutamate(1-) => N-acetyl-L-glutamate(2-) + Coenzyme A + proton  (cytosol)
   Genes: 759350.9.peg.662

5. acetylglutamate kinase (ACGK), EC 2.7.2.8
   N-acetyl-L-glutamate(2-) + ATP => N-acetyl-L-gamma-glutamyl phosphate(3-) + ADP  (cytosol)
   Genes: 759350.9.peg.663

6. glutamate 5-kinase (GLU5K), EC 2.7.2.11
   ATP + L-glutamate(1-) => ADP + L-Glutamate 5-phosphate  (cytosol)
   Genes: 759350.9.peg.1873

7. Glutamate-5-semialdehyde dehydrogenase, reversible (G5SDr), EC 1.2.1.41
   L-Glutamate 5-phosphate + proton + Nicotinamide adenine dinucleotide phosphate - reduced <=> L-Glutamate 5-semialdehyde + Nicotinamide adenine dinucleotide phosphate + hydrogenphosphate  (cytosol)
   Genes: 759350.9.peg.697

8. L-glutamate 5-semialdehyde dehydratase (spontaneous) (G5SADs), EC 2.4.1.38
   L-Glutamate 5-semialdehyde => 1-Pyrroline-5-carboxylate + Water + proton  (cytosol)

9. L-ProlineNADP+ 5-oxidoreductase (P5CRyr), EC 1.5.1.2
   Nicotinamide adenine dinucleotide phosphate + L-proline <=> 1-Pyrroline-5-carboxylate + 2 proton + Nicotinamide adenine dinucleotide phosphate - reduced  (cytosol)
   Genes: 759350.9.peg.1440 or 759350.9.peg.827

10. Adenosylmethionine decarboxylase (ADMDCr), EC 4.1.1.50
   S-Adenosyl-L-methionine + proton <=> S-Adenosylmethioninamine + carbon dioxide  (cytosol)

11. spermidine synthase (SPMS), EC 2.5.1.16
   S-Adenosylmethioninamine + Putrescine => 5-Methylthioadenosine + proton + Spermidine  (cytosol)

12. methylthioadenosine nucleosidase (MTAN), EC 3.2.2.16
   5-Methylthioadenosine + Water => 5-Methylthio-D-ribose + Adenine  (cytosol)
   Genes: 759350.9.peg.353 and 759350.9.peg.353

13. argininosuccinate lyase (ARGSL), EC 4.3.2.1
   N(omega)-(L-Arginino)succinate <=> L-argininium(1+) + Fumarate  (cytosol)
   Genes: 759350.9.peg.1538 or 759350.9.peg.668

14. carbamoyl-phosphate synthase (glutamine-hydrolysing) (CBPS), EC 6.3.5.5
   2 ATP + L-glutamine + Water + Bicarbonate => 2 ADP + Carbamoyl phosphate + L-glutamate(1-) + 2 proton + hydrogenphosphate  (cytosol)
   Genes: 759350.9.peg.1449 and 759350.9.peg.1450

15. N-acetylornithine carbamoyltransferase (ACOCT), EC 2.1.3.9
   N(2)-acetyl-L-ornithine + Carbamoyl phosphate => N-Acetyl-L-citrulline + hydrogenphosphate  (cytosol)
   Genes: 759350.9.peg.665

16. ornithine carbamoyltransferase (OCBT), EC 2.1.3.3
   Carbamoyl phosphate + Ornithine <=> L-citrulline + proton + hydrogenphosphate  (cytosol)
   Genes: 759350.9.peg.665

17. L-erythro-4-Hydroxyglutamate:2-oxoglutarate aminotransferase (EHGLAT), EC 2.6.1.1
   2-Oxoglutarate + erythro-4-hydroxy-L-glutamate(1-) => 4-hydroxy-2-oxoglutarate(2-) + L-glutamate(1-)  (cytosol)
   Genes: 759350.9.peg.990 or 759350.9.peg.1092 or 759350.9.peg.12 or 759350.9.peg.1872

18. Ornithine Decarboxylase (ORNDC), EC 4.1.1.17
   proton + Ornithine => carbon dioxide + Putrescine  (cytosol)

19. L-ProlineNAD+ 5-oxidoreductase (PRO1x), EC 1.5.1.2
   Nicotinamide adenine dinucleotide + L-proline => 1-Pyrroline-5-carboxylate + 2 proton + Nicotinamide adenine dinucleotide - reduced  (cytosol)
   Genes: 759350.9.peg.827 or 759350.9.peg.1440